Achromobacter xylosoxidans JMCD_G1434 (cristalzucsd/Achromobacter_xylosoxidans): genome-scale metabolic model of Achromobacter xylosoxidans
File G1434.mat in the GitHub repository cristalzucsd/Achromobacter_xylosoxidans.

The model has 2102 reactions, 1761 metabolites and 1144 genes. Metabolites by compartment: cytoplasm 1005, periplasm 394, extracellular 362.
The model file names no subsystems; reactions are grouped by the subsystem or pathway that their identifiers have in BiGG, VMH, KEGG or MetaCyc, so a group may be only a fragment of its pathway.

Subsystems (reactions, genes):
- Exchange and demand reactions: 356, 0
- Transport, Inner Membrane: 256, 202
- Cofactor and Prosthetic Group Biosynthesis: 182, 155
- Alternate Carbon Metabolism: 166, 144
- Glycerophospholipid metabolism: 159, 31
- Nucleotide Salvage Pathway: 125, 58
- Cell Envelope Biosynthesis: 112, 65
- Transport, Outer Membrane Porin: 92, 37
- Inorganic Ion Transport and Metabolism: 78, 51
- Membrane Lipid Metabolism: 43, 41
- Transport: 40, 3
- Lipopolysaccharide Biosynthesis / Recycling: 38, 31
- Arginine and proline metabolism: 33, 31
- Murein Recycling: 32, 25
- Oxidative Phosphorylation: 31, 66
- Purine and Pyrimidine Biosynthesis: 27, 22
- Transport, Outer Membrane: 27, 13
- Tyrosine, Tryptophan, and Phenylalanine Metabolism: 22, 40
- Glycolysis / Gluconeogenesis: 19, 25
- Threonine and Lysine Metabolism: 19, 23
- Reactions with no subsystem: 19, 10
- Glycine and Serine Metabolism: 18, 32
- Methionine Metabolism: 17, 18
- Valine, leucine, and isoleucine metabolism: 16, 21
- Nitrogen metabolism: 16, 17
- Histidine metabolism: 14, 16
- Murein Biosynthesis: 14, 12
- Cysteine Metabolism: 13, 31
- Citric Acid Cycle: 11, 23
- Pentose phosphate pathway: 11, 11
- Pyruvate metabolism: 10, 14
- Alanine and Aspartate Metabolism: 9, 8
- Anaplerotic Reactions: 8, 12
- Folate Metabolism: 8, 19
- Metabolite Repair: 8, 2
- Methylglyoxal Metabolism: 6, 7
- Glutamate metabolism: 6, 12
- Intracellular demand: 6, 0
- Glyoxylate Metabolism: 5, 5
- Tyrosine metabolism: 4, 5
- Amino Acid Metabolism: 4, 0
- Valine, leucine and isoleucine degradation: 3, 7
- ROS Detoxification: 2, 6
- Alternate Carbon: 2, 1
- Biomass and maintenance functions: 2, 2
- Riboflavin metabolism: 1, 1
- Butanoate metabolism: 1, 2
- Nucleotides and nucleic acids: 1, 1
- Glycine, serine and threonine metabolism: 1, 1
- Alternate Carbon and Nitrogen source, Amines and Polyamines Metabolism: 1, 1
- Sulfite metabolism: 1, 2
- Other Amino Acid Metabolism: 1, 3
- Selenoamino acid metabolism: 1, 1
- Cofactor and Prosthetic Group Metabolism: 1, 7
- Iron uptake and metabolism: 1, 1
- Benzoate degradation: 1, 10
- Glutathione metabolism: 1, 1
- Terpenoid backbone biosynthesis: 1, 1

Biomass reaction E. coli biomass objective function (iML1515) - core - with 75.37 GAM estimate: 0.000714625 10-Formyltetrahydrofolate [cytoplasm] + 0.000714625 Pyridoxal 5'-phosphate [cytoplasm] + 0.000492846 Two disacharide linked murein units, tripeptide crosslinked tetrapeptide (A2pm->D-ala) (middle of chain) [periplasm] + 0.192098 L-Threonine [cytoplasm] + 0.000714625 Reduced glutathione [cytoplasm] + 0.000714625 Thiamine diphosphate [cytoplasm] + 0.000255337 Nickel [cytoplasm] + 0.000546247 Manganese [cytoplasm] + 2.24322e-05 Molybdopterin guanine dinucleotide [cytoplasm] + 0.000714625 Siroheme [cytoplasm] + 0.279582 L-Serine [cytoplasm] + 0.176177 CTP [cytoplasm] + 0.000894083 Acetyl-CoA [cytoplasm] + 0.237993 L-Arginine [cytoplasm] + 0.315858 L-Aspartate [cytoplasm] + 0.00109567 Two linked disacharide tripeptide murein units (uncrosslinked, middle of chain) [periplasm] + 0.000714625 5-Methyltetrahydrofolate [cytoplasm] + 0.00586762 Nicotinamide adenine dinucleotide [cytoplasm] + 0.00685773 Magnesium [cytoplasm] + 0.438244 L-Methionine [cytoplasm] + 0.010287 Ammonium [cytoplasm] + 0.000714625 Chorismate [cytoplasm] + 0.000269566 Zinc [cytoplasm] + 0.000714625 Ubiquinol-8 [cytoplasm] + 0.550902 L-Tyrosine [cytoplasm] + 0.0116256 L-Cysteine [cytoplasm] + 0.000714625 S-Adenosyl-L-methionine [cytoplasm] + 0.280834 L-Tryptophan [cytoplasm] + 0.111063 L-Lysine [cytoplasm] + 75.4606 ATP [cytoplasm] + 0.000714625 5,6,7,8-Tetrahydrofolate [cytoplasm] + 0.0197853 DTTP [cytoplasm] + 0.126409 Phosphatidylethanolamine (dihexadecanoyl, n-C16:0) [periplasm] + 0.0303372 Phosphatidylglycerol (dihexadecanoyl, n-C16:0) [periplasm] + 0.302691 Glycogen [cytoplasm] + 0.0417704 DCTP [cytoplasm] + 0.00842653 Cardiolipin (tetrahexadecanoyl, n-C16:0) [periplasm] + 0.000282021 Cardiolipin (tetraoctadec-11-enoyl, n-C18:1) [periplasm] + 0.00423127 Phosphatidylethanolamine (dioctadec-11-enoyl, n-C18:1) [periplasm] + 1.97629e-05 Co2+ [cytoplasm] + 0.0834495 UTP [cytoplasm] + 0.154303 Potassium [cytoplasm] + 0.00530832 Fe2+ [cytoplasm] + 0.0197611 DATP [cytoplasm] + 0.00143246 Nicotinamide adenine dinucleotide phosphate [cytoplasm] + 0.169985 L-Glutamate [cytoplasm] + 0.385286 L-Isoleucine [cytoplasm] + 0.000714625 Heme O [cytoplasm] + 0.00438347 Two linked disacharide tetrapeptide murein units (uncrosslinked, middle of chain) [periplasm] + 0.0839953 L-Glutamine [cytoplasm] + 0.00101551 Phosphatidylglycerol (dioctadec-11-enoyl, n-C18:1) [periplasm] + 0.00617235 Iron (Fe3+) [cytoplasm] + 2.24322e-05 Molybdopterin cytosine dinucleotide [cytoplasm] + 0.166992 L-Alanine [cytoplasm] + 0.537977 L-Phenylalanine [cytoplasm] + 0.000714625 5,10-Methylenetetrahydrofolate [cytoplasm] + 0.000560476 Copper [cytoplasm] + 0.000176253 Undecaprenyl diphosphate [cytoplasm] + 0.0152015 KDO(2)-lipid IV(A) [extracellular] + 70.457 H2O [cytoplasm] + 0.00411464 Calcium [cytoplasm] + 0.0813022 Glycine [cytoplasm] + 9.93425e-05 Malonyl CoA [cytoplasm] + 0.00443805 Two disacharide linked murein units, tetrapeptide corsslinked tetrapeptide (A2pm->D-ala) (middle of chain) [periplasm] + 0.00411464 Chloride [cytoplasm] + 0.00802618 Phosphatidylethanolamine (dihexadec-9enoyl, n-C16:1) [periplasm] + 0.00822014 L-Histidine [cytoplasm] + 2.05534e-05 [2Fe-2S] iron-sulfur cluster [cytoplasm] + 0.000714625 Riboflavin [cytoplasm] + 0.00192628 Phosphatidylglycerol (dihexadec-9-enoyl, n-C16:1) [periplasm] + 0.00342926 Sulfate [cytoplasm] + 0.106617 Putrescine [cytoplasm] + 0.17603 GTP [cytoplasm] + 6.4092e-06 Biotin [cytoplasm] + 0.000714625 Protoheme [cytoplasm] + 0.00107354 Nicotinamide adenine dinucleotide phosphate - reduced [cytoplasm] + 0.241178 L-Valine [cytoplasm] + 0.319096 L-Proline [cytoplasm] + 5.53361e-06 Molybdate [cytoplasm] + 0.000205534 [4Fe-4S] iron-sulfur cluster [cytoplasm] + 0.000144207 Nicotinamide adenine dinucleotide - reduced [cytoplasm] + 0.00184585 Coenzyme A [cytoplasm] + 0.192098 L-Asparagine [cytoplasm] + 0.315858 L-Leucine [cytoplasm] + 0.00054824 Three disacharide linked murein units (tetrapeptide crosslinked tetrapeptide (A2pm->D-ala) & tetrapeptide corsslinked tetrapeptide (A2pm->D-ala)) (middle of chain) [periplasm] + 0.0417354 DGTP [cytoplasm] + 0.000714625 Flavin adenine dinucleotide oxidized [cytoplasm] + 0.000314051 Succinyl-CoA [cytoplasm] + 0.000535079 Cardiolipin (tetrahexadec-9-enoyl, n-C16:1) [periplasm] => 75.3772 H+ [cytoplasm] + 75.3772 ADP [cytoplasm] + 75.3741 Phosphate [cytoplasm] + 0.642056 Diphosphate [cytoplasm]

Biomass reaction E. coli biomass objective function (iML1515) - WT - with 75.37 GAM estimate: 0.000223 10-Formyltetrahydrofolate [cytoplasm] + 0.000223 Pyridoxal 5'-phosphate [cytoplasm] + 0.000605 Two disacharide linked murein units, tripeptide crosslinked tetrapeptide (A2pm->D-ala) (middle of chain) [periplasm] + 0.246506 L-Threonine [cytoplasm] + 0.000223 Adenosylcobalamin [cytoplasm] + 0.000223 Reduced glutathione [cytoplasm] + 0.000223 Thiamine diphosphate [cytoplasm] + 0.000307 Nickel [cytoplasm] + 0.000658 Manganese [cytoplasm] + 7e-06 Molybdopterin guanine dinucleotide [cytoplasm] + 0.000223 Siroheme [cytoplasm] + 0.209684 L-Serine [cytoplasm] + 0.129799 CTP [cytoplasm] + 0.000279 Acetyl-CoA [cytoplasm] + 0.28742 L-Arginine [cytoplasm] + 0.234232 L-Aspartate [cytoplasm] + 0.001345 Two linked disacharide tripeptide murein units (uncrosslinked, middle of chain) [periplasm] + 0.000223 5-Methyltetrahydrofolate [cytoplasm] + 0.001787 Nicotinamide adenine dinucleotide [cytoplasm] + 0.008253 Magnesium [cytoplasm] + 0.149336 L-Methionine [cytoplasm] + 0.012379 Ammonium [cytoplasm] + 0.000223 Chorismate [cytoplasm] + 0.000324 Zinc [cytoplasm] + 0.000223 Ubiquinol-8 [cytoplasm] + 0.133993 L-Tyrosine [cytoplasm] + 0.088988 L-Cysteine [cytoplasm] + 0.000223 S-Adenosyl-L-methionine [cytoplasm] + 0.055234 L-Tryptophan [cytoplasm] + 0.333448 L-Lysine [cytoplasm] + 75.5522 ATP [cytoplasm] + 0.000223 5,6,7,8-Tetrahydrofolate [cytoplasm] + 0.024805 DTTP [cytoplasm] + 0.044164 Phosphatidylethanolamine (dihexadecanoyl, n-C16:0) [periplasm] + 0.010599 Phosphatidylglycerol (dihexadecanoyl, n-C16:0) [periplasm] + 0.154187 Glycogen [cytoplasm] + 0.025612 DCTP [cytoplasm] + 0.002944 Cardiolipin (tetrahexadecanoyl, n-C16:0) [periplasm] + 0.00118 Cardiolipin (tetraoctadec-11-enoyl, n-C18:1) [periplasm] + 0.008151 Core oligosaccharide lipid A [extracellular] + 0.017704 Phosphatidylethanolamine (dioctadec-11-enoyl, n-C18:1) [periplasm] + 2.4e-05 Co2+ [cytoplasm] + 0.140101 UTP [cytoplasm] + 0.18569 Potassium [cytoplasm] + 0.006388 Fe2+ [cytoplasm] + 0.024805 DATP [cytoplasm] + 0.000112 Nicotinamide adenine dinucleotide phosphate [cytoplasm] + 0.255712 L-Glutamate [cytoplasm] + 0.006744 Spermidine [cytoplasm] + 0.282306 L-Isoleucine [cytoplasm] + 0.000223 Heme O [cytoplasm] + 0.005381 Two linked disacharide tetrapeptide murein units (uncrosslinked, middle of chain) [periplasm] + 0.255712 L-Glutamine [cytoplasm] + 0.004249 Phosphatidylglycerol (dioctadec-11-enoyl, n-C18:1) [periplasm] + 0.007428 Iron (Fe3+) [cytoplasm] + 7e-06 Molybdopterin cytosine dinucleotide [cytoplasm] + 0.499149 L-Alanine [cytoplasm] + 0.180021 L-Phenylalanine [cytoplasm] + 0.000223 5,10-Methylenetetrahydrofolate [cytoplasm] + 0.000223 2-Demethylmenaquinol 8 [cytoplasm] + 0.000674 Copper [cytoplasm] + 3e-06 Lipoate (protein bound) [cytoplasm] + 5.5e-05 Undecaprenyl diphosphate [cytoplasm] + 70.0288 H2O [cytoplasm] + 0.004952 Calcium [cytoplasm] + 0.595297 Glycine [cytoplasm] + 3.1e-05 Malonyl CoA [cytoplasm] + 0.005448 Two disacharide linked murein units, tetrapeptide corsslinked tetrapeptide (A2pm->D-ala) (middle of chain) [periplasm] + 0.000223 Menaquinol 8 [cytoplasm] + 0.004952 Chloride [cytoplasm] + 0.03435 Phosphatidylethanolamine (dihexadec-9enoyl, n-C16:1) [periplasm] + 0.092056 L-Histidine [cytoplasm] + 2.5e-05 [2Fe-2S] iron-sulfur cluster [cytoplasm] + 0.000223 Riboflavin [cytoplasm] + 0.008244 Phosphatidylglycerol (dihexadec-9-enoyl, n-C16:1) [periplasm] + 0.004126 Sulfate [cytoplasm] + 0.03327 Putrescine [cytoplasm] + 0.209121 GTP [cytoplasm] + 2e-06 Biotin [cytoplasm] + 0.000223 Protoheme [cytoplasm] + 0.000335 Nicotinamide adenine dinucleotide phosphate - reduced [cytoplasm] + 0.411184 L-Valine [cytoplasm] + 0.214798 L-Proline [cytoplasm] + 7e-06 Molybdate [cytoplasm] + 0.000248 [4Fe-4S] iron-sulfur cluster [cytoplasm] + 4.5e-05 Nicotinamide adenine dinucleotide - reduced [cytoplasm] + 0.000168 Coenzyme A [cytoplasm] + 0.234232 L-Asparagine [cytoplasm] + 0.437778 L-Leucine [cytoplasm] + 0.000223 Enterochelin [cytoplasm] + 0.000673 Three disacharide linked murein units (tetrapeptide crosslinked tetrapeptide (A2pm->D-ala) & tetrapeptide corsslinked tetrapeptide (A2pm->D-ala)) (middle of chain) [periplasm] + 0.025612 DGTP [cytoplasm] + 0.000223 Flavin adenine dinucleotide oxidized [cytoplasm] + 9.8e-05 Succinyl-CoA [cytoplasm] + 0.00229 Cardiolipin (tetrahexadec-9-enoyl, n-C16:1) [periplasm] => 75.3772 H+ [cytoplasm] + 75.3772 ADP [cytoplasm] + 75.3732 Phosphate [cytoplasm] + 0.749831 Diphosphate [cytoplasm]